AGORA 1.03 Corynebacterium propinquum DSM 44285: Starch and sucrose metabolism
Organism: Corynebacterium propinquum DSM 44285
4 reactions and 4 genes.

1. 3 phospho D glyceroyl phosphate alpha D glucose 1 phosphate 6 phosphotransferase (G16BPS)
   3-Phospho-D-glyceroyl phosphate + D-Glucose 1-phosphate <=> 3-Phospho-D-glycerate + Alpha-D-Glucose 1,6-bisphosphate  (cytosol)
   Genes: g.29586.CDS.96

2. alpha,alpha-trehalose-phosphate synthase (UDP-forming) (TRE6PS), EC 2.4.1.15
   D-Glucose 6-phosphate + UDPglucose => proton + alpha,alpha-Trehalose 6-phosphate + UDP  (cytosol)
   Genes: g.29586.CDS.2027

3. trehalose-phosphatase (TRE6PP), EC 3.1.3.12
   Water + alpha,alpha-Trehalose 6-phosphate => hydrogenphosphate + Trehalose  (cytosol)
   Genes: g.29586.CDS.2014

4. maltose trehalose isomerase (MTI), EC 5.4.99.16
   Trehalose <=> Maltose  (cytosol)
   Genes: g.29586.CDS.2084